# Liver carboxylesterase 1 (gene CES1, UniProt P23141, HMDBP00497, locus 16q22.2); also called ACAT, Acyl-coenzyme A:cholesterol acyltransferase, Brain carboxylesterase hBr1, Cocaine carboxylesterase, Egasyn, HMSE, Monocyte/macrophage serine esterase, REH, Retinyl ester hydrolase, Serine esterase 1, TGH, Triacylglycerol hydrolase, Carboxylesterase 1, Methylumbelliferyl-acetate deacetylase 1, CE-1, hCE-1 (part 18 of 28)

Organism: Homo sapiens

## Associated metabolites
TG(20:3(5Z,8Z,11Z)/22:5(7Z,10Z,13Z,16Z,19Z)/18:4(6Z,9Z,12Z,15Z)); TG(20:3(5Z,8Z,11Z)/22:5(7Z,10Z,13Z,16Z,19Z)/20:4(8Z,11Z,14Z,17Z)); TG(20:3(5Z,8Z,11Z)/22:5(7Z,10Z,13Z,16Z,19Z)/20:5(5Z,8Z,11Z,14Z,17Z)); TG(20:3(5Z,8Z,11Z)/22:5(7Z,10Z,13Z,16Z,19Z)/22:5(7Z,10Z,13Z,16Z,19Z)); TG(20:3(5Z,8Z,11Z)/22:5(7Z,10Z,13Z,16Z,19Z)/22:6(4Z,7Z,10Z,13Z,16Z,19Z)); TG(20:3(5Z,8Z,11Z)/22:5(7Z,10Z,13Z,16Z,19Z)/O-18:0); TG(20:3(5Z,8Z,11Z)/22:6(4Z,7Z,10Z,13Z,16Z,19Z)/20:3(5Z,8Z,11Z)); TG(20:3(5Z,8Z,11Z)/22:6(4Z,7Z,10Z,13Z,16Z,19Z)/22:1(13Z)); TG(20:3(5Z,8Z,11Z)/22:6(4Z,7Z,10Z,13Z,16Z,19Z)/24:1(15Z)); TG(20:3(5Z,8Z,11Z)/22:6(4Z,7Z,10Z,13Z,16Z,19Z)/18:2(9Z,12Z)); TG(20:3(5Z,8Z,11Z)/22:6(4Z,7Z,10Z,13Z,16Z,19Z)/18:3(6Z,9Z,12Z)); TG(20:3(5Z,8Z,11Z)/22:6(4Z,7Z,10Z,13Z,16Z,19Z)/20:2n6); TG(20:3(5Z,8Z,11Z)/22:6(4Z,7Z,10Z,13Z,16Z,19Z)/20:3n6); TG(20:3(5Z,8Z,11Z)/22:6(4Z,7Z,10Z,13Z,16Z,19Z)/20:4(5Z,8Z,11Z,14Z)); TG(20:3(5Z,8Z,11Z)/22:6(4Z,7Z,10Z,13Z,16Z,19Z)/22:2(13Z,16Z)); TG(20:3(5Z,8Z,11Z)/22:6(4Z,7Z,10Z,13Z,16Z,19Z)/22:4(7Z,10Z,13Z,16Z)); TG(20:3(5Z,8Z,11Z)/22:6(4Z,7Z,10Z,13Z,16Z,19Z)/22:5(4Z,7Z,10Z,13Z,16Z)); TG(20:3(5Z,8Z,11Z)/22:6(4Z,7Z,10Z,13Z,16Z,19Z)/18:3(9Z,12Z,15Z)); TG(20:3(5Z,8Z,11Z)/22:6(4Z,7Z,10Z,13Z,16Z,19Z)/18:4(6Z,9Z,12Z,15Z)); TG(20:3(5Z,8Z,11Z)/22:6(4Z,7Z,10Z,13Z,16Z,19Z)/20:4(8Z,11Z,14Z,17Z)); TG(20:3(5Z,8Z,11Z)/22:6(4Z,7Z,10Z,13Z,16Z,19Z)/20:5(5Z,8Z,11Z,14Z,17Z)); TG(20:3(5Z,8Z,11Z)/22:6(4Z,7Z,10Z,13Z,16Z,19Z)/22:5(7Z,10Z,13Z,16Z,19Z)); TG(20:3(5Z,8Z,11Z)/22:6(4Z,7Z,10Z,13Z,16Z,19Z)/22:6(4Z,7Z,10Z,13Z,16Z,19Z)); TG(20:3(5Z,8Z,11Z)/22:6(4Z,7Z,10Z,13Z,16Z,19Z)/O-18:0); TG(20:3(5Z,8Z,11Z)/O-18:0/20:3(5Z,8Z,11Z)); TG(20:3(5Z,8Z,11Z)/O-18:0/22:1(13Z)); TG(20:3(5Z,8Z,11Z)/O-18:0/24:1(15Z)); TG(20:3(5Z,8Z,11Z)/O-18:0/18:2(9Z,12Z)); TG(20:3(5Z,8Z,11Z)/O-18:0/18:3(6Z,9Z,12Z)); TG(20:3(5Z,8Z,11Z)/O-18:0/20:2n6); TG(20:3(5Z,8Z,11Z)/O-18:0/20:3n6); TG(20:3(5Z,8Z,11Z)/O-18:0/20:4(5Z,8Z,11Z,14Z)); TG(20:3(5Z,8Z,11Z)/O-18:0/22:2(13Z,16Z)); TG(20:3(5Z,8Z,11Z)/O-18:0/22:4(7Z,10Z,13Z,16Z)); TG(20:3(5Z,8Z,11Z)/O-18:0/22:5(4Z,7Z,10Z,13Z,16Z)); TG(20:3(5Z,8Z,11Z)/O-18:0/18:3(9Z,12Z,15Z)); TG(20:3(5Z,8Z,11Z)/O-18:0/18:4(6Z,9Z,12Z,15Z)); TG(20:3(5Z,8Z,11Z)/O-18:0/20:4(8Z,11Z,14Z,17Z)); TG(20:3(5Z,8Z,11Z)/O-18:0/20:5(5Z,8Z,11Z,14Z,17Z)); TG(20:3(5Z,8Z,11Z)/O-18:0/22:5(7Z,10Z,13Z,16Z,19Z)); TG(20:3(5Z,8Z,11Z)/O-18:0/22:6(4Z,7Z,10Z,13Z,16Z,19Z)); TG(22:1(13Z)/14:0/22:1(13Z)); TG(22:1(13Z)/14:0/24:1(15Z)); TG(22:1(13Z)/14:0/18:2(9Z,12Z)); TG(22:1(13Z)/14:0/18:3(6Z,9Z,12Z)); TG(22:1(13Z)/14:0/20:2n6); TG(22:1(13Z)/14:0/20:3n6); TG(22:1(13Z)/14:0/20:4(5Z,8Z,11Z,14Z)); TG(22:1(13Z)/14:0/22:2(13Z,16Z)); TG(22:1(13Z)/14:0/22:4(7Z,10Z,13Z,16Z)); TG(22:1(13Z)/14:0/22:5(4Z,7Z,10Z,13Z,16Z)); TG(22:1(13Z)/14:0/18:3(9Z,12Z,15Z)); TG(22:1(13Z)/14:0/18:4(6Z,9Z,12Z,15Z)); TG(22:1(13Z)/14:0/20:4(8Z,11Z,14Z,17Z)); TG(22:1(13Z)/14:0/20:5(5Z,8Z,11Z,14Z,17Z)); TG(22:1(13Z)/14:0/22:5(7Z,10Z,13Z,16Z,19Z)); TG(22:1(13Z)/14:0/22:6(4Z,7Z,10Z,13Z,16Z,19Z)); TG(22:1(13Z)/14:0/O-18:0); TG(22:1(13Z)/15:0/22:1(13Z)); TG(22:1(13Z)/15:0/24:1(15Z)); TG(22:1(13Z)/15:0/18:2(9Z,12Z)); TG(22:1(13Z)/15:0/18:3(6Z,9Z,12Z)); TG(22:1(13Z)/15:0/20:2n6); TG(22:1(13Z)/15:0/20:3n6); TG(22:1(13Z)/15:0/20:4(5Z,8Z,11Z,14Z)); TG(22:1(13Z)/15:0/22:2(13Z,16Z)); TG(22:1(13Z)/15:0/22:4(7Z,10Z,13Z,16Z)); TG(22:1(13Z)/15:0/22:5(4Z,7Z,10Z,13Z,16Z)); TG(22:1(13Z)/15:0/18:3(9Z,12Z,15Z)); TG(22:1(13Z)/15:0/18:4(6Z,9Z,12Z,15Z)); TG(22:1(13Z)/15:0/20:4(8Z,11Z,14Z,17Z)); TG(22:1(13Z)/15:0/20:5(5Z,8Z,11Z,14Z,17Z)); TG(22:1(13Z)/15:0/22:5(7Z,10Z,13Z,16Z,19Z)); TG(22:1(13Z)/15:0/22:6(4Z,7Z,10Z,13Z,16Z,19Z)); TG(22:1(13Z)/15:0/O-18:0); TG(22:1(13Z)/16:0/22:1(13Z)); TG(22:1(13Z)/16:0/24:1(15Z)); TG(22:1(13Z)/16:0/18:2(9Z,12Z)); TG(22:1(13Z)/16:0/18:3(6Z,9Z,12Z)); TG(22:1(13Z)/16:0/20:2n6); TG(22:1(13Z)/16:0/20:3n6); TG(22:1(13Z)/16:0/20:4(5Z,8Z,11Z,14Z)); TG(22:1(13Z)/16:0/22:2(13Z,16Z)); TG(22:1(13Z)/16:0/22:4(7Z,10Z,13Z,16Z)); TG(22:1(13Z)/16:0/22:5(4Z,7Z,10Z,13Z,16Z)); TG(22:1(13Z)/16:0/18:3(9Z,12Z,15Z)); TG(22:1(13Z)/16:0/18:4(6Z,9Z,12Z,15Z)); TG(22:1(13Z)/16:0/20:4(8Z,11Z,14Z,17Z)); TG(22:1(13Z)/16:0/20:5(5Z,8Z,11Z,14Z,17Z)); TG(22:1(13Z)/16:0/22:5(7Z,10Z,13Z,16Z,19Z)); TG(22:1(13Z)/16:0/22:6(4Z,7Z,10Z,13Z,16Z,19Z)); TG(22:1(13Z)/16:0/O-18:0); TG(22:1(13Z)/18:0/22:1(13Z)); TG(22:1(13Z)/18:0/24:1(15Z)); TG(22:1(13Z)/18:0/18:2(9Z,12Z)); TG(22:1(13Z)/18:0/18:3(6Z,9Z,12Z)); TG(22:1(13Z)/18:0/20:2n6); TG(22:1(13Z)/18:0/20:3n6); TG(22:1(13Z)/18:0/20:4(5Z,8Z,11Z,14Z)); TG(22:1(13Z)/18:0/22:2(13Z,16Z)); TG(22:1(13Z)/18:0/22:4(7Z,10Z,13Z,16Z)); TG(22:1(13Z)/18:0/22:5(4Z,7Z,10Z,13Z,16Z)); TG(22:1(13Z)/18:0/18:3(9Z,12Z,15Z)); TG(22:1(13Z)/18:0/18:4(6Z,9Z,12Z,15Z)); TG(22:1(13Z)/18:0/20:4(8Z,11Z,14Z,17Z)); TG(22:1(13Z)/18:0/20:5(5Z,8Z,11Z,14Z,17Z)); TG(22:1(13Z)/18:0/22:5(7Z,10Z,13Z,16Z,19Z)); TG(22:1(13Z)/18:0/22:6(4Z,7Z,10Z,13Z,16Z,19Z)); TG(22:1(13Z)/18:0/O-18:0); TG(22:1(13Z)/20:0/22:1(13Z)); TG(22:1(13Z)/20:0/24:1(15Z)); TG(22:1(13Z)/20:0/18:2(9Z,12Z)); TG(22:1(13Z)/20:0/18:3(6Z,9Z,12Z)); TG(22:1(13Z)/20:0/20:2n6); TG(22:1(13Z)/20:0/20:3n6); TG(22:1(13Z)/20:0/20:4(5Z,8Z,11Z,14Z)); TG(22:1(13Z)/20:0/22:2(13Z,16Z)); TG(22:1(13Z)/20:0/22:4(7Z,10Z,13Z,16Z)); TG(22:1(13Z)/20:0/22:5(4Z,7Z,10Z,13Z,16Z)); TG(22:1(13Z)/20:0/18:3(9Z,12Z,15Z)); TG(22:1(13Z)/20:0/18:4(6Z,9Z,12Z,15Z)); TG(22:1(13Z)/20:0/20:4(8Z,11Z,14Z,17Z)); TG(22:1(13Z)/20:0/20:5(5Z,8Z,11Z,14Z,17Z)); TG(22:1(13Z)/20:0/22:5(7Z,10Z,13Z,16Z,19Z)); TG(22:1(13Z)/20:0/22:6(4Z,7Z,10Z,13Z,16Z,19Z)); TG(22:1(13Z)/20:0/O-18:0); TG(22:1(13Z)/22:0/22:1(13Z)); TG(22:1(13Z)/22:0/24:1(15Z)); TG(22:1(13Z)/22:0/18:2(9Z,12Z)); TG(22:1(13Z)/22:0/18:3(6Z,9Z,12Z)); TG(22:1(13Z)/22:0/20:2n6); TG(22:1(13Z)/22:0/20:3n6); TG(22:1(13Z)/22:0/20:4(5Z,8Z,11Z,14Z)); TG(22:1(13Z)/22:0/22:2(13Z,16Z)); TG(22:1(13Z)/22:0/22:4(7Z,10Z,13Z,16Z)); TG(22:1(13Z)/22:0/22:5(4Z,7Z,10Z,13Z,16Z)); TG(22:1(13Z)/22:0/18:3(9Z,12Z,15Z)); TG(22:1(13Z)/22:0/18:4(6Z,9Z,12Z,15Z)); TG(22:1(13Z)/22:0/20:4(8Z,11Z,14Z,17Z)); TG(22:1(13Z)/22:0/20:5(5Z,8Z,11Z,14Z,17Z)); TG(22:1(13Z)/22:0/22:5(7Z,10Z,13Z,16Z,19Z)); TG(22:1(13Z)/22:0/22:6(4Z,7Z,10Z,13Z,16Z,19Z)); TG(22:1(13Z)/22:0/O-18:0); TG(22:1(13Z)/24:0/22:1(13Z)); TG(22:1(13Z)/24:0/24:1(15Z)); TG(22:1(13Z)/24:0/18:2(9Z,12Z)); TG(22:1(13Z)/24:0/18:3(6Z,9Z,12Z)); TG(22:1(13Z)/24:0/20:2n6); TG(22:1(13Z)/24:0/20:3n6); TG(22:1(13Z)/24:0/20:4(5Z,8Z,11Z,14Z)); TG(22:1(13Z)/24:0/22:2(13Z,16Z)); TG(22:1(13Z)/24:0/22:4(7Z,10Z,13Z,16Z)); TG(22:1(13Z)/24:0/22:5(4Z,7Z,10Z,13Z,16Z)); TG(22:1(13Z)/24:0/18:3(9Z,12Z,15Z)); TG(22:1(13Z)/24:0/18:4(6Z,9Z,12Z,15Z)); TG(22:1(13Z)/24:0/20:4(8Z,11Z,14Z,17Z)); TG(22:1(13Z)/24:0/20:5(5Z,8Z,11Z,14Z,17Z)); TG(22:1(13Z)/24:0/22:5(7Z,10Z,13Z,16Z,19Z)); TG(22:1(13Z)/24:0/22:6(4Z,7Z,10Z,13Z,16Z,19Z)); TG(22:1(13Z)/24:0/O-18:0); TG(22:1(13Z)/14:1(9Z)/22:1(13Z)); TG(22:1(13Z)/14:1(9Z)/24:1(15Z)); TG(22:1(13Z)/14:1(9Z)/18:2(9Z,12Z)); TG(22:1(13Z)/14:1(9Z)/18:3(6Z,9Z,12Z)); TG(22:1(13Z)/14:1(9Z)/20:2n6); TG(22:1(13Z)/14:1(9Z)/20:3n6); TG(22:1(13Z)/14:1(9Z)/20:4(5Z,8Z,11Z,14Z)); TG(22:1(13Z)/14:1(9Z)/22:2(13Z,16Z)); TG(22:1(13Z)/14:1(9Z)/22:4(7Z,10Z,13Z,16Z)); TG(22:1(13Z)/14:1(9Z)/22:5(4Z,7Z,10Z,13Z,16Z)); TG(22:1(13Z)/14:1(9Z)/18:3(9Z,12Z,15Z)); TG(22:1(13Z)/14:1(9Z)/18:4(6Z,9Z,12Z,15Z)); TG(22:1(13Z)/14:1(9Z)/20:4(8Z,11Z,14Z,17Z)); TG(22:1(13Z)/14:1(9Z)/20:5(5Z,8Z,11Z,14Z,17Z)); TG(22:1(13Z)/14:1(9Z)/22:5(7Z,10Z,13Z,16Z,19Z)); TG(22:1(13Z)/14:1(9Z)/22:6(4Z,7Z,10Z,13Z,16Z,19Z)); TG(22:1(13Z)/14:1(9Z)/O-18:0); TG(22:1(13Z)/16:1(9Z)/22:1(13Z)); TG(22:1(13Z)/16:1(9Z)/24:1(15Z)); TG(22:1(13Z)/16:1(9Z)/18:2(9Z,12Z)); TG(22:1(13Z)/16:1(9Z)/18:3(6Z,9Z,12Z)); TG(22:1(13Z)/16:1(9Z)/20:2n6); TG(22:1(13Z)/16:1(9Z)/20:3n6); TG(22:1(13Z)/16:1(9Z)/20:4(5Z,8Z,11Z,14Z)); TG(22:1(13Z)/16:1(9Z)/22:2(13Z,16Z)); TG(22:1(13Z)/16:1(9Z)/22:4(7Z,10Z,13Z,16Z)); TG(22:1(13Z)/16:1(9Z)/22:5(4Z,7Z,10Z,13Z,16Z)); TG(22:1(13Z)/16:1(9Z)/18:3(9Z,12Z,15Z)); TG(22:1(13Z)/16:1(9Z)/18:4(6Z,9Z,12Z,15Z)); TG(22:1(13Z)/16:1(9Z)/20:4(8Z,11Z,14Z,17Z)); TG(22:1(13Z)/16:1(9Z)/20:5(5Z,8Z,11Z,14Z,17Z)); TG(22:1(13Z)/16:1(9Z)/22:5(7Z,10Z,13Z,16Z,19Z)); TG(22:1(13Z)/16:1(9Z)/22:6(4Z,7Z,10Z,13Z,16Z,19Z)); TG(22:1(13Z)/16:1(9Z)/O-18:0); TG(22:1(13Z)/18:1(11Z)/22:1(13Z)); TG(22:1(13Z)/18:1(11Z)/24:1(15Z)); TG(22:1(13Z)/18:1(11Z)/18:2(9Z,12Z)); TG(22:1(13Z)/18:1(11Z)/18:3(6Z,9Z,12Z)); TG(22:1(13Z)/18:1(11Z)/20:2n6); TG(22:1(13Z)/18:1(11Z)/20:3n6); TG(22:1(13Z)/18:1(11Z)/20:4(5Z,8Z,11Z,14Z)); TG(22:1(13Z)/18:1(11Z)/22:2(13Z,16Z)); TG(22:1(13Z)/18:1(11Z)/22:4(7Z,10Z,13Z,16Z)); TG(22:1(13Z)/18:1(11Z)/22:5(4Z,7Z,10Z,13Z,16Z)); TG(22:1(13Z)/18:1(11Z)/18:3(9Z,12Z,15Z)); TG(22:1(13Z)/18:1(11Z)/18:4(6Z,9Z,12Z,15Z)); TG(22:1(13Z)/18:1(11Z)/20:4(8Z,11Z,14Z,17Z)); TG(22:1(13Z)/18:1(11Z)/20:5(5Z,8Z,11Z,14Z,17Z)); TG(22:1(13Z)/18:1(11Z)/22:5(7Z,10Z,13Z,16Z,19Z)); TG(22:1(13Z)/18:1(11Z)/22:6(4Z,7Z,10Z,13Z,16Z,19Z)); TG(22:1(13Z)/18:1(11Z)/O-18:0); TG(22:1(13Z)/18:1(9Z)/22:1(13Z)); TG(22:1(13Z)/18:1(9Z)/24:1(15Z)); TG(22:1(13Z)/18:1(9Z)/18:2(9Z,12Z)); TG(22:1(13Z)/18:1(9Z)/18:3(6Z,9Z,12Z)); TG(22:1(13Z)/18:1(9Z)/20:2n6); TG(22:1(13Z)/18:1(9Z)/20:3n6); TG(22:1(13Z)/18:1(9Z)/20:4(5Z,8Z,11Z,14Z)); TG(22:1(13Z)/18:1(9Z)/22:2(13Z,16Z)); TG(22:1(13Z)/18:1(9Z)/22:4(7Z,10Z,13Z,16Z)); TG(22:1(13Z)/18:1(9Z)/22:5(4Z,7Z,10Z,13Z,16Z)); TG(22:1(13Z)/18:1(9Z)/18:3(9Z,12Z,15Z)); TG(22:1(13Z)/18:1(9Z)/18:4(6Z,9Z,12Z,15Z)); TG(22:1(13Z)/18:1(9Z)/20:4(8Z,11Z,14Z,17Z)); TG(22:1(13Z)/18:1(9Z)/20:5(5Z,8Z,11Z,14Z,17Z)); TG(22:1(13Z)/18:1(9Z)/22:5(7Z,10Z,13Z,16Z,19Z)); TG(22:1(13Z)/18:1(9Z)/22:6(4Z,7Z,10Z,13Z,16Z,19Z)); TG(22:1(13Z)/18:1(9Z)/O-18:0); TG(22:1(13Z)/20:1(11Z)/22:1(13Z)); TG(22:1(13Z)/20:1(11Z)/24:1(15Z)); TG(22:1(13Z)/20:1(11Z)/18:2(9Z,12Z)); TG(22:1(13Z)/20:1(11Z)/18:3(6Z,9Z,12Z)); TG(22:1(13Z)/20:1(11Z)/20:2n6); TG(22:1(13Z)/20:1(11Z)/20:3n6); TG(22:1(13Z)/20:1(11Z)/20:4(5Z,8Z,11Z,14Z)); TG(22:1(13Z)/20:1(11Z)/22:2(13Z,16Z)); TG(22:1(13Z)/20:1(11Z)/22:4(7Z,10Z,13Z,16Z)); TG(22:1(13Z)/20:1(11Z)/22:5(4Z,7Z,10Z,13Z,16Z)); TG(22:1(13Z)/20:1(11Z)/18:3(9Z,12Z,15Z)); TG(22:1(13Z)/20:1(11Z)/18:4(6Z,9Z,12Z,15Z)); TG(22:1(13Z)/20:1(11Z)/20:4(8Z,11Z,14Z,17Z)); TG(22:1(13Z)/20:1(11Z)/20:5(5Z,8Z,11Z,14Z,17Z)); TG(22:1(13Z)/20:1(11Z)/22:5(7Z,10Z,13Z,16Z,19Z)); TG(22:1(13Z)/20:1(11Z)/22:6(4Z,7Z,10Z,13Z,16Z,19Z)); TG(22:1(13Z)/20:1(11Z)/O-18:0); TG(22:1(13Z)/20:3(5Z,8Z,11Z)/22:1(13Z)); TG(22:1(13Z)/20:3(5Z,8Z,11Z)/24:1(15Z)); TG(22:1(13Z)/20:3(5Z,8Z,11Z)/18:2(9Z,12Z)); TG(22:1(13Z)/20:3(5Z,8Z,11Z)/18:3(6Z,9Z,12Z)); TG(22:1(13Z)/20:3(5Z,8Z,11Z)/20:2n6); TG(22:1(13Z)/20:3(5Z,8Z,11Z)/20:3n6); TG(22:1(13Z)/20:3(5Z,8Z,11Z)/20:4(5Z,8Z,11Z,14Z)); TG(22:1(13Z)/20:3(5Z,8Z,11Z)/22:2(13Z,16Z)); TG(22:1(13Z)/20:3(5Z,8Z,11Z)/22:4(7Z,10Z,13Z,16Z)); TG(22:1(13Z)/20:3(5Z,8Z,11Z)/22:5(4Z,7Z,10Z,13Z,16Z)); TG(22:1(13Z)/20:3(5Z,8Z,11Z)/18:3(9Z,12Z,15Z)); TG(22:1(13Z)/20:3(5Z,8Z,11Z)/18:4(6Z,9Z,12Z,15Z)); TG(22:1(13Z)/20:3(5Z,8Z,11Z)/20:4(8Z,11Z,14Z,17Z)); TG(22:1(13Z)/20:3(5Z,8Z,11Z)/20:5(5Z,8Z,11Z,14Z,17Z)); TG(22:1(13Z)/20:3(5Z,8Z,11Z)/22:5(7Z,10Z,13Z,16Z,19Z)); TG(22:1(13Z)/20:3(5Z,8Z,11Z)/22:6(4Z,7Z,10Z,13Z,16Z,19Z)); TG(22:1(13Z)/20:3(5Z,8Z,11Z)/O-18:0); Trierucin; TG(22:1(13Z)/22:1(13Z)/24:1(15Z)); TG(22:1(13Z)/22:1(13Z)/18:2(9Z,12Z)); TG(22:1(13Z)/22:1(13Z)/18:3(6Z,9Z,12Z)); TG(22:1(13Z)/22:1(13Z)/20:2n6); TG(22:1(13Z)/22:1(13Z)/20:3n6); TG(22:1(13Z)/22:1(13Z)/20:4(5Z,8Z,11Z,14Z)); TG(22:1(13Z)/22:1(13Z)/22:2(13Z,16Z)); TG(22:1(13Z)/22:1(13Z)/22:4(7Z,10Z,13Z,16Z)); TG(22:1(13Z)/22:1(13Z)/22:5(4Z,7Z,10Z,13Z,16Z)); TG(22:1(13Z)/22:1(13Z)/18:3(9Z,12Z,15Z)); TG(22:1(13Z)/22:1(13Z)/18:4(6Z,9Z,12Z,15Z)); TG(22:1(13Z)/22:1(13Z)/20:4(8Z,11Z,14Z,17Z)); TG(22:1(13Z)/22:1(13Z)/20:5(5Z,8Z,11Z,14Z,17Z)); TG(22:1(13Z)/22:1(13Z)/22:5(7Z,10Z,13Z,16Z,19Z)); TG(22:1(13Z)/22:1(13Z)/22:6(4Z,7Z,10Z,13Z,16Z,19Z)); TG(22:1(13Z)/22:1(13Z)/O-18:0); TG(22:1(13Z)/24:1(15Z)/22:1(13Z)); TG(22:1(13Z)/24:1(15Z)/24:1(15Z)); TG(22:1(13Z)/24:1(15Z)/18:2(9Z,12Z)); TG(22:1(13Z)/24:1(15Z)/18:3(6Z,9Z,12Z)); TG(22:1(13Z)/24:1(15Z)/20:2n6); TG(22:1(13Z)/24:1(15Z)/20:3n6); TG(22:1(13Z)/24:1(15Z)/20:4(5Z,8Z,11Z,14Z)); TG(22:1(13Z)/24:1(15Z)/22:2(13Z,16Z)); TG(22:1(13Z)/24:1(15Z)/22:4(7Z,10Z,13Z,16Z)); TG(22:1(13Z)/24:1(15Z)/22:5(4Z,7Z,10Z,13Z,16Z)); TG(22:1(13Z)/24:1(15Z)/18:3(9Z,12Z,15Z)); TG(22:1(13Z)/24:1(15Z)/18:4(6Z,9Z,12Z,15Z)); TG(22:1(13Z)/24:1(15Z)/20:4(8Z,11Z,14Z,17Z)); TG(22:1(13Z)/24:1(15Z)/20:5(5Z,8Z,11Z,14Z,17Z)); TG(22:1(13Z)/24:1(15Z)/22:5(7Z,10Z,13Z,16Z,19Z)); TG(22:1(13Z)/24:1(15Z)/22:6(4Z,7Z,10Z,13Z,16Z,19Z)); TG(22:1(13Z)/24:1(15Z)/O-18:0); TG(22:1(13Z)/18:2(9Z,12Z)/22:1(13Z)); TG(22:1(13Z)/18:2(9Z,12Z)/24:1(15Z)); TG(22:1(13Z)/18:2(9Z,12Z)/18:2(9Z,12Z)); TG(22:1(13Z)/18:2(9Z,12Z)/18:3(6Z,9Z,12Z)); TG(22:1(13Z)/18:2(9Z,12Z)/20:2n6); TG(22:1(13Z)/18:2(9Z,12Z)/20:3n6); TG(22:1(13Z)/18:2(9Z,12Z)/20:4(5Z,8Z,11Z,14Z)); TG(22:1(13Z)/18:2(9Z,12Z)/22:2(13Z,16Z)); TG(22:1(13Z)/18:2(9Z,12Z)/22:4(7Z,10Z,13Z,16Z)); TG(22:1(13Z)/18:2(9Z,12Z)/22:5(4Z,7Z,10Z,13Z,16Z)); TG(22:1(13Z)/18:2(9Z,12Z)/18:3(9Z,12Z,15Z)); TG(22:1(13Z)/18:2(9Z,12Z)/18:4(6Z,9Z,12Z,15Z)); TG(22:1(13Z)/18:2(9Z,12Z)/20:4(8Z,11Z,14Z,17Z)); TG(22:1(13Z)/18:2(9Z,12Z)/20:5(5Z,8Z,11Z,14Z,17Z)); TG(22:1(13Z)/18:2(9Z,12Z)/22:5(7Z,10Z,13Z,16Z,19Z)); TG(22:1(13Z)/18:2(9Z,12Z)/22:6(4Z,7Z,10Z,13Z,16Z,19Z)); TG(22:1(13Z)/18:2(9Z,12Z)/O-18:0); TG(22:1(13Z)/18:3(6Z,9Z,12Z)/22:1(13Z)); TG(22:1(13Z)/18:3(6Z,9Z,12Z)/24:1(15Z)); TG(22:1(13Z)/18:3(6Z,9Z,12Z)/18:2(9Z,12Z)); TG(22:1(13Z)/18:3(6Z,9Z,12Z)/18:3(6Z,9Z,12Z)); TG(22:1(13Z)/18:3(6Z,9Z,12Z)/20:2n6); TG(22:1(13Z)/18:3(6Z,9Z,12Z)/20:3n6); TG(22:1(13Z)/18:3(6Z,9Z,12Z)/20:4(5Z,8Z,11Z,14Z)); TG(22:1(13Z)/18:3(6Z,9Z,12Z)/22:2(13Z,16Z)); TG(22:1(13Z)/18:3(6Z,9Z,12Z)/22:4(7Z,10Z,13Z,16Z)); TG(22:1(13Z)/18:3(6Z,9Z,12Z)/22:5(4Z,7Z,10Z,13Z,16Z)); TG(22:1(13Z)/18:3(6Z,9Z,12Z)/18:3(9Z,12Z,15Z)); TG(22:1(13Z)/18:3(6Z,9Z,12Z)/18:4(6Z,9Z,12Z,15Z)); TG(22:1(13Z)/18:3(6Z,9Z,12Z)/20:4(8Z,11Z,14Z,17Z)); TG(22:1(13Z)/18:3(6Z,9Z,12Z)/20:5(5Z,8Z,11Z,14Z,17Z)); TG(22:1(13Z)/18:3(6Z,9Z,12Z)/22:5(7Z,10Z,13Z,16Z,19Z)); TG(22:1(13Z)/18:3(6Z,9Z,12Z)/22:6(4Z,7Z,10Z,13Z,16Z,19Z)); TG(22:1(13Z)/18:3(6Z,9Z,12Z)/O-18:0); TG(22:1(13Z)/20:2n6/22:1(13Z)); TG(22:1(13Z)/20:2n6/24:1(15Z)); TG(22:1(13Z)/20:2n6/18:2(9Z,12Z)); TG(22:1(13Z)/20:2n6/18:3(6Z,9Z,12Z)); TG(22:1(13Z)/20:2n6/20:2n6); TG(22:1(13Z)/20:2n6/20:3n6); TG(22:1(13Z)/20:2n6/20:4(5Z,8Z,11Z,14Z)); TG(22:1(13Z)/20:2n6/22:2(13Z,16Z)); TG(22:1(13Z)/20:2n6/22:4(7Z,10Z,13Z,16Z)); TG(22:1(13Z)/20:2n6/22:5(4Z,7Z,10Z,13Z,16Z)); TG(22:1(13Z)/20:2n6/18:3(9Z,12Z,15Z)); TG(22:1(13Z)/20:2n6/18:4(6Z,9Z,12Z,15Z)); TG(22:1(13Z)/20:2n6/20:4(8Z,11Z,14Z,17Z)); TG(22:1(13Z)/20:2n6/20:5(5Z,8Z,11Z,14Z,17Z)); TG(22:1(13Z)/20:2n6/22:5(7Z,10Z,13Z,16Z,19Z)); TG(22:1(13Z)/19:2n6/22:6(4Z,7Z,10Z,13Z,16Z,19Z)); TG(22:1(13Z)/20:2n6/O-18:0); TG(22:1(13Z)/20:3n6/22:1(13Z)); TG(22:1(13Z)/20:3n6/24:1(15Z)); TG(22:1(13Z)/20:3n6/18:2(9Z,12Z)); TG(22:1(13Z)/20:3n6/18:3(6Z,9Z,12Z)); TG(22:1(13Z)/20:3n6/20:2n6); TG(22:1(13Z)/20:3n6/20:3n6); TG(22:1(13Z)/20:3n6/20:4(5Z,8Z,11Z,14Z)); TG(22:1(13Z)/20:3n6/22:2(13Z,16Z)); TG(22:1(13Z)/20:3n6/22:4(7Z,10Z,13Z,16Z)); TG(22:1(13Z)/20:3n6/22:5(4Z,7Z,10Z,13Z,16Z)); TG(22:1(13Z)/20:3n6/18:3(9Z,12Z,15Z)); TG(22:1(13Z)/20:3n6/18:4(6Z,9Z,12Z,15Z)); TG(22:1(13Z)/20:3n6/20:4(8Z,11Z,14Z,17Z)); TG(22:1(13Z)/20:3n6/20:5(5Z,8Z,11Z,14Z,17Z)); TG(22:1(13Z)/20:3n6/22:5(7Z,10Z,13Z,16Z,19Z)); TG(22:1(13Z)/20:3n6/22:6(4Z,7Z,10Z,13Z,16Z,19Z)); TG(22:1(13Z)/20:3n6/O-18:0); TG(22:1(13Z)/20:4(5Z,8Z,11Z,14Z)/22:1(13Z)); TG(22:1(13Z)/20:4(5Z,8Z,11Z,14Z)/24:1(15Z)); TG(22:1(13Z)/20:4(5Z,8Z,11Z,14Z)/18:2(9Z,12Z)); TG(22:1(13Z)/20:4(5Z,8Z,11Z,14Z)/18:3(6Z,9Z,12Z)); TG(22:1(13Z)/20:4(5Z,8Z,11Z,14Z)/20:2n6); TG(22:1(13Z)/20:4(5Z,8Z,11Z,14Z)/20:3n6); TG(22:1(13Z)/20:4(5Z,8Z,11Z,14Z)/20:4(5Z,8Z,11Z,14Z)); TG(22:1(13Z)/20:4(5Z,8Z,11Z,14Z)/22:2(13Z,16Z)); TG(22:1(13Z)/20:4(5Z,8Z,11Z,14Z)/22:4(7Z,10Z,13Z,16Z)); TG(22:1(13Z)/20:4(5Z,8Z,11Z,14Z)/22:5(4Z,7Z,10Z,13Z,16Z)); TG(22:1(13Z)/20:4(5Z,8Z,11Z,14Z)/18:3(9Z,12Z,15Z)); TG(22:1(13Z)/20:4(5Z,8Z,11Z,14Z)/18:4(6Z,9Z,12Z,15Z)); TG(22:1(13Z)/20:4(5Z,8Z,11Z,14Z)/20:4(8Z,11Z,14Z,17Z)); TG(22:1(13Z)/20:4(5Z,8Z,11Z,14Z)/20:5(5Z,8Z,11Z,14Z,17Z)); TG(22:1(13Z)/20:4(5Z,8Z,11Z,14Z)/22:5(7Z,10Z,13Z,16Z,19Z)); TG(22:1(13Z)/20:4(5Z,8Z,11Z,14Z)/22:6(4Z,7Z,10Z,13Z,16Z,19Z)); TG(22:1(13Z)/20:4(5Z,8Z,11Z,14Z)/O-18:0); TG(22:1(13Z)/22:2(13Z,16Z)/22:1(13Z)); TG(22:1(13Z)/22:2(13Z,16Z)/24:1(15Z)); TG(22:1(13Z)/22:2(13Z,16Z)/18:2(9Z,12Z)); TG(22:1(13Z)/22:2(13Z,16Z)/18:3(6Z,9Z,12Z)); TG(22:1(13Z)/22:2(13Z,16Z)/20:2n6); TG(22:1(13Z)/22:2(13Z,16Z)/20:3n6); TG(22:1(13Z)/22:2(13Z,16Z)/20:4(5Z,8Z,11Z,14Z)); TG(22:1(13Z)/22:2(13Z,16Z)/22:2(13Z,16Z)); TG(22:1(13Z)/22:2(13Z,16Z)/22:4(7Z,10Z,13Z,16Z)); TG(22:1(13Z)/22:2(13Z,16Z)/22:5(4Z,7Z,10Z,13Z,16Z)); TG(22:1(13Z)/22:2(13Z,16Z)/18:3(9Z,12Z,15Z)); TG(22:1(13Z)/22:2(13Z,16Z)/18:4(6Z,9Z,12Z,15Z)); TG(22:1(13Z)/22:2(13Z,16Z)/20:4(8Z,11Z,14Z,17Z)); TG(22:1(13Z)/22:2(13Z,16Z)/20:5(5Z,8Z,11Z,14Z,17Z)); TG(22:1(13Z)/22:2(13Z,16Z)/22:5(7Z,10Z,13Z,16Z,19Z)); TG(22:1(13Z)/22:2(13Z,16Z)/22:6(4Z,7Z,10Z,13Z,16Z,19Z)); TG(22:1(13Z)/22:2(13Z,16Z)/O-18:0); TG(22:1(13Z)/22:4(7Z,10Z,13Z,16Z)/22:1(13Z)); TG(22:1(13Z)/22:4(7Z,10Z,13Z,16Z)/24:1(15Z)); TG(22:1(13Z)/22:4(7Z,10Z,13Z,16Z)/18:2(9Z,12Z)); TG(22:1(13Z)/22:4(7Z,10Z,13Z,16Z)/18:3(6Z,9Z,12Z)); TG(22:1(13Z)/22:4(7Z,10Z,13Z,16Z)/20:2n6); TG(22:1(13Z)/22:4(7Z,10Z,13Z,16Z)/20:3n6); TG(22:1(13Z)/22:4(7Z,10Z,13Z,16Z)/20:4(5Z,8Z,11Z,14Z)); TG(22:1(13Z)/22:4(7Z,10Z,13Z,16Z)/22:2(13Z,16Z)); TG(22:1(13Z)/22:4(7Z,10Z,13Z,16Z)/22:4(7Z,10Z,13Z,16Z)); TG(22:1(13Z)/22:4(7Z,10Z,13Z,16Z)/22:5(4Z,7Z,10Z,13Z,16Z)); TG(22:1(13Z)/22:4(7Z,10Z,13Z,16Z)/18:3(9Z,12Z,15Z)); TG(22:1(13Z)/22:4(7Z,10Z,13Z,16Z)/18:4(6Z,9Z,12Z,15Z)); TG(22:1(13Z)/22:4(7Z,10Z,13Z,16Z)/20:4(8Z,11Z,14Z,17Z)); TG(22:1(13Z)/22:4(7Z,10Z,13Z,16Z)/20:5(5Z,8Z,11Z,14Z,17Z)); TG(22:1(13Z)/22:4(7Z,10Z,13Z,16Z)/22:5(7Z,10Z,13Z,16Z,19Z)); TG(22:1(13Z)/22:4(7Z,10Z,13Z,16Z)/22:6(4Z,7Z,10Z,13Z,16Z,19Z)); TG(22:1(13Z)/22:4(7Z,10Z,13Z,16Z)/O-18:0); TG(22:1(13Z)/22:5(4Z,7Z,10Z,13Z,16Z)/22:1(13Z)); TG(22:1(13Z)/22:5(4Z,7Z,10Z,13Z,16Z)/24:1(15Z)); TG(22:1(13Z)/22:5(4Z,7Z,10Z,13Z,16Z)/18:2(9Z,12Z)); TG(22:1(13Z)/22:5(4Z,7Z,10Z,13Z,16Z)/18:3(6Z,9Z,12Z)); TG(22:1(13Z)/22:5(4Z,7Z,10Z,13Z,16Z)/20:2n6); TG(22:1(13Z)/22:5(4Z,7Z,10Z,13Z,16Z)/20:3n6); TG(22:1(13Z)/22:5(4Z,7Z,10Z,13Z,16Z)/20:4(5Z,8Z,11Z,14Z)); TG(22:1(13Z)/22:5(4Z,7Z,10Z,13Z,16Z)/22:2(13Z,16Z)); TG(22:1(13Z)/22:5(4Z,7Z,10Z,13Z,16Z)/22:4(7Z,10Z,13Z,16Z)); TG(22:1(13Z)/22:5(4Z,7Z,10Z,13Z,16Z)/22:5(4Z,7Z,10Z,13Z,16Z)); TG(22:1(13Z)/22:5(4Z,7Z,10Z,13Z,16Z)/18:3(9Z,12Z,15Z)); TG(22:1(13Z)/22:5(4Z,7Z,10Z,13Z,16Z)/18:4(6Z,9Z,12Z,15Z)); TG(22:1(13Z)/22:5(4Z,7Z,10Z,13Z,16Z)/20:4(8Z,11Z,14Z,17Z)); TG(22:1(13Z)/22:5(4Z,7Z,10Z,13Z,16Z)/20:5(5Z,8Z,11Z,14Z,17Z)); TG(22:1(13Z)/22:5(4Z,7Z,10Z,13Z,16Z)/22:5(7Z,10Z,13Z,16Z,19Z)); TG(22:1(13Z)/22:5(4Z,7Z,10Z,13Z,16Z)/22:6(4Z,7Z,10Z,13Z,16Z,19Z)); TG(22:1(13Z)/22:5(4Z,7Z,10Z,13Z,16Z)/O-18:0); TG(22:1(13Z)/18:3(9Z,12Z,15Z)/22:1(13Z)); TG(22:1(13Z)/18:3(9Z,12Z,15Z)/24:1(15Z)); TG(22:1(13Z)/18:3(9Z,12Z,15Z)/18:2(9Z,12Z)); TG(22:1(13Z)/18:3(9Z,12Z,15Z)/18:3(6Z,9Z,12Z)); TG(22:1(13Z)/18:3(9Z,12Z,15Z)/20:2n6); TG(22:1(13Z)/18:3(9Z,12Z,15Z)/20:3n6); TG(22:1(13Z)/18:3(9Z,12Z,15Z)/20:4(5Z,8Z,11Z,14Z)); TG(22:1(13Z)/18:3(9Z,12Z,15Z)/22:2(13Z,16Z)); TG(22:1(13Z)/18:3(9Z,12Z,15Z)/22:4(7Z,10Z,13Z,16Z)); TG(22:1(13Z)/18:3(9Z,12Z,15Z)/22:5(4Z,7Z,10Z,13Z,16Z)); TG(22:1(13Z)/18:3(9Z,12Z,15Z)/18:3(9Z,12Z,15Z)); TG(22:1(13Z)/18:3(9Z,12Z,15Z)/18:4(6Z,9Z,12Z,15Z)); TG(22:1(13Z)/18:3(9Z,12Z,15Z)/20:4(8Z,11Z,14Z,17Z)); TG(22:1(13Z)/18:3(9Z,12Z,15Z)/20:5(5Z,8Z,11Z,14Z,17Z)); TG(22:1(13Z)/18:3(9Z,12Z,15Z)/22:5(7Z,10Z,13Z,16Z,19Z)); TG(22:1(13Z)/18:3(9Z,12Z,15Z)/22:6(4Z,7Z,10Z,13Z,16Z,19Z)); TG(22:1(13Z)/18:3(9Z,12Z,15Z)/O-18:0); TG(22:1(13Z)/18:4(6Z,9Z,12Z,15Z)/22:1(13Z)); TG(22:1(13Z)/18:4(6Z,9Z,12Z,15Z)/24:1(15Z)); TG(22:1(13Z)/18:4(6Z,9Z,12Z,15Z)/18:2(9Z,12Z)); TG(22:1(13Z)/18:4(6Z,9Z,12Z,15Z)/18:3(6Z,9Z,12Z)); TG(22:1(13Z)/18:4(6Z,9Z,12Z,15Z)/20:2n6); TG(22:1(13Z)/18:4(6Z,9Z,12Z,15Z)/20:3n6); TG(22:1(13Z)/18:4(6Z,9Z,12Z,15Z)/20:4(5Z,8Z,11Z,14Z)); TG(22:1(13Z)/18:4(6Z,9Z,12Z,15Z)/22:2(13Z,16Z)); TG(22:1(13Z)/18:4(6Z,9Z,12Z,15Z)/22:4(7Z,10Z,13Z,16Z)); TG(22:1(13Z)/18:4(6Z,9Z,12Z,15Z)/22:5(4Z,7Z,10Z,13Z,16Z)); TG(22:1(13Z)/18:4(6Z,9Z,12Z,15Z)/18:3(9Z,12Z,15Z)); TG(22:1(13Z)/18:4(6Z,9Z,12Z,15Z)/18:4(6Z,9Z,12Z,15Z)); TG(22:1(13Z)/18:4(6Z,9Z,12Z,15Z)/20:4(8Z,11Z,14Z,17Z)); TG(22:1(13Z)/18:4(6Z,9Z,12Z,15Z)/20:5(5Z,8Z,11Z,14Z,17Z)); TG(22:1(13Z)/18:4(6Z,9Z,12Z,15Z)/22:5(7Z,10Z,13Z,16Z,19Z)); TG(22:1(13Z)/18:4(6Z,9Z,12Z,15Z)/22:6(4Z,7Z,10Z,13Z,16Z,19Z)); TG(22:1(13Z)/18:4(6Z,9Z,12Z,15Z)/O-18:0); TG(22:1(13Z)/20:4(8Z,11Z,14Z,17Z)/22:1(13Z)); TG(22:1(13Z)/20:4(8Z,11Z,14Z,17Z)/24:1(15Z)); TG(22:1(13Z)/20:4(8Z,11Z,14Z,17Z)/18:2(9Z,12Z)); TG(22:1(13Z)/20:4(8Z,11Z,14Z,17Z)/18:3(6Z,9Z,12Z)); TG(22:1(13Z)/20:4(8Z,11Z,14Z,17Z)/20:2n6); TG(22:1(13Z)/20:4(8Z,11Z,14Z,17Z)/20:3n6); TG(22:1(13Z)/20:4(8Z,11Z,14Z,17Z)/20:4(5Z,8Z,11Z,14Z)); TG(22:1(13Z)/20:4(8Z,11Z,14Z,17Z)/22:2(13Z,16Z)); TG(22:1(13Z)/20:4(8Z,11Z,14Z,17Z)/22:4(7Z,10Z,13Z,16Z)); TG(22:1(13Z)/20:4(8Z,11Z,14Z,17Z)/22:5(4Z,7Z,10Z,13Z,16Z)); TG(22:1(13Z)/20:4(8Z,11Z,14Z,17Z)/18:3(9Z,12Z,15Z)); TG(22:1(13Z)/20:4(8Z,11Z,14Z,17Z)/18:4(6Z,9Z,12Z,15Z)); TG(22:1(13Z)/20:4(8Z,11Z,14Z,17Z)/20:4(8Z,11Z,14Z,17Z)); TG(22:1(13Z)/20:4(8Z,11Z,14Z,17Z)/20:5(5Z,8Z,11Z,14Z,17Z)); TG(22:1(13Z)/20:4(8Z,11Z,14Z,17Z)/22:5(7Z,10Z,13Z,16Z,19Z)); TG(22:1(13Z)/20:4(8Z,11Z,14Z,17Z)/22:6(4Z,7Z,10Z,13Z,16Z,19Z)); TG(22:1(13Z)/20:4(8Z,11Z,14Z,17Z)/O-18:0); TG(22:1(13Z)/20:5(5Z,8Z,11Z,14Z,17Z)/22:1(13Z)); TG(22:1(13Z)/20:5(5Z,8Z,11Z,14Z,17Z)/24:1(15Z)); TG(22:1(13Z)/20:5(5Z,8Z,11Z,14Z,17Z)/18:2(9Z,12Z)); TG(22:1(13Z)/20:5(5Z,8Z,11Z,14Z,17Z)/18:3(6Z,9Z,12Z)); TG(22:1(13Z)/20:5(5Z,8Z,11Z,14Z,17Z)/20:2n6); TG(22:1(13Z)/20:5(5Z,8Z,11Z,14Z,17Z)/20:3n6); TG(22:1(13Z)/20:5(5Z,8Z,11Z,14Z,17Z)/20:4(5Z,8Z,11Z,14Z)); TG(22:1(13Z)/20:5(5Z,8Z,11Z,14Z,17Z)/22:2(13Z,16Z)); TG(22:1(13Z)/20:5(5Z,8Z,11Z,14Z,17Z)/22:4(7Z,10Z,13Z,16Z)); TG(22:1(13Z)/20:5(5Z,8Z,11Z,14Z,17Z)/22:5(4Z,7Z,10Z,13Z,16Z)); TG(22:1(13Z)/20:5(5Z,8Z,11Z,14Z,17Z)/18:3(9Z,12Z,15Z)); TG(22:1(13Z)/20:5(5Z,8Z,11Z,14Z,17Z)/18:4(6Z,9Z,12Z,15Z)); TG(22:1(13Z)/20:5(5Z,8Z,11Z,14Z,17Z)/20:4(8Z,11Z,14Z,17Z)); TG(22:1(13Z)/20:5(5Z,8Z,11Z,14Z,17Z)/20:5(5Z,8Z,11Z,14Z,17Z)); TG(22:1(13Z)/20:5(5Z,8Z,11Z,14Z,17Z)/22:5(7Z,10Z,13Z,16Z,19Z)); TG(22:1(13Z)/20:5(5Z,8Z,11Z,14Z,17Z)/22:6(4Z,7Z,10Z,13Z,16Z,19Z)); TG(22:1(13Z)/20:5(5Z,8Z,11Z,14Z,17Z)/O-18:0); TG(22:1(13Z)/22:5(7Z,10Z,13Z,16Z,19Z)/22:1(13Z)); TG(22:1(13Z)/22:5(7Z,10Z,13Z,16Z,19Z)/24:1(15Z)); TG(22:1(13Z)/22:5(7Z,10Z,13Z,16Z,19Z)/18:2(9Z,12Z)); TG(22:1(13Z)/22:5(7Z,10Z,13Z,16Z,19Z)/18:3(6Z,9Z,12Z)); TG(22:1(13Z)/22:5(7Z,10Z,13Z,16Z,19Z)/20:2n6); TG(22:1(13Z)/22:5(7Z,10Z,13Z,16Z,19Z)/20:3n6); TG(22:1(13Z)/22:5(7Z,10Z,13Z,16Z,19Z)/20:4(5Z,8Z,11Z,14Z)); TG(22:1(13Z)/22:5(7Z,10Z,13Z,16Z,19Z)/22:2(13Z,16Z)); TG(22:1(13Z)/22:5(7Z,10Z,13Z,16Z,19Z)/22:4(7Z,10Z,13Z,16Z)); TG(22:1(13Z)/22:5(7Z,10Z,13Z,16Z,19Z)/22:5(4Z,7Z,10Z,13Z,16Z)); TG(22:1(13Z)/22:5(7Z,10Z,13Z,16Z,19Z)/18:3(9Z,12Z,15Z)); TG(22:1(13Z)/22:5(7Z,10Z,13Z,16Z,19Z)/18:4(6Z,9Z,12Z,15Z)); TG(22:1(13Z)/22:5(7Z,10Z,13Z,16Z,19Z)/20:4(8Z,11Z,14Z,17Z)); TG(22:1(13Z)/22:5(7Z,10Z,13Z,16Z,19Z)/20:5(5Z,8Z,11Z,14Z,17Z)); TG(22:1(13Z)/22:5(7Z,10Z,13Z,16Z,19Z)/22:5(7Z,10Z,13Z,16Z,19Z)); TG(22:1(13Z)/22:5(7Z,10Z,13Z,16Z,19Z)/22:6(4Z,7Z,10Z,13Z,16Z,19Z)); TG(22:1(13Z)/22:5(7Z,10Z,13Z,16Z,19Z)/O-18:0); TG(22:1(13Z)/22:6(4Z,7Z,10Z,13Z,16Z,19Z)/22:1(13Z)); TG(22:1(13Z)/22:6(4Z,7Z,10Z,13Z,16Z,19Z)/24:1(15Z)); TG(22:1(13Z)/22:6(4Z,7Z,10Z,13Z,16Z,19Z)/18:2(9Z,12Z))